Threonine and Lysine Metabolism in Capnocytophaga ochracea DSM 7271
Subsystem of EMBL GEMs Capnocytophaga ochracea DSM 7271, a genome-scale metabolic model of Capnocytophaga ochracea DSM 7271. It holds 9 reactions and 8 genes.
The model file names no subsystems; reactions are grouped by the subsystem or pathway that their identifiers have in BiGG, VMH, KEGG or MetaCyc, so a group may be only a fragment of its pathway.

reaction | equation | compartment | EC | gene rule | PMID
ASPK: Aspartate kinase | L-Aspartate + ATP ⇌ 4-Phospho-L-aspartate + ADP | cytosol | 2.7.2.4 | COCH_RS01430 or thrA | -
ASAD: Aspartate-semialdehyde dehydrogenase | L-Aspartate 4-semialdehyde + NADP+ + Phosphate ⇌ 4-Phospho-L-aspartate + H+ + NADPH | cytosol | 1.2.1.11 | COCH_RS09365 | -
ATHRDHr: L-allo-threonine dehydrogenase | L-Allo-threonine + NADP+ ⇌ L-2-Amino-3-oxobutanoate + H+ + NADPH | cytosol | 1.1.1.381 | COCH_RS06205 | -
HSDy: Homoserine dehydrogenase (NADPH) | L-Homoserine + NADP+ ⇌ L-Aspartate 4-semialdehyde + H+ + NADPH | cytosol | 1.1.1.3 | thrA | -
DHDPS: Dihydrodipicolinate synthase | L-Aspartate 4-semialdehyde + Pyruvate → 2,3-Dihydrodipicolinate + H+ + 2 H2O | cytosol | - | dapA | -
SDPDS: Succinyl-diaminopimelate desuccinylase | H2O + N-Succinyl-LL-2,6-diaminoheptanedioate → LL-2,6-Diaminoheptanedioate + Succinate | cytosol | 3.5.1.18 | - | -
DAPE: Diaminopimelate epimerase | LL-2,6-Diaminoheptanedioate ⇌ Meso-2,6-Diaminoheptanedioate | cytosol | 5.1.1.7 | dapF | -
DAPDC: Diaminopimelate decarboxylase | Meso-2,6-Diaminoheptanedioate + H+ → CO2 + L-Lysine | cytosol | 4.1.1.20 | lysA | -
THDPS: Tetrahydrodipicolinate succinylase | H2O + Succinyl-CoA + 2,3,4,5-Tetrahydrodipicolinate → CoA + N-Succinyl-2-L-amino-6-oxoheptanedioate | cytosol | 2.3.1.117 | COCH_RS07085 | -

Genes: COCH_RS09365, COCH_RS01430, thrA, COCH_RS06205, lysA, dapF, dapA, COCH_RS07085